Cardiolipin Biosynthesis CL(11:0/i-18:0/20:0/a-21:0) (SMP0615406)

Organism: Rattus norvegicus
Category: Metabolite Pathway / Metabolic
Propagated by homology from SMP0188604

Summary:
Cardiolipin (CL) is an important component of the inner mitochondrial membrane where it constitutes about 20% of the total lipid composition. It is essential for the optimal function of numerous enzymes that are involved in mitochondrial energy metabolism (Wikipedia). Cardiolipin biosynthesis occurs mainly in the mitochondria, but there also exists an alternative synthesis route for CDP-diacylglycerol that takes place in the endoplasmic reticulum. This second route may supplement this pathway. All membrane-localized enzymes are coloured dark green in the image. First, dihydroxyacetone phosphate (or glycerone phosphate) from glycolysis is used by the cytosolic enzyme glycerol-3-phosphate dehydrogenase [NAD(+)] to synthesize sn-glycerol 3-phosphate. Second, the mitochondrial outer membrane enzyme glycerol-3-phosphate acyltransferase esterifies an acyl-group to the sn-1 position of sn-glycerol 3-phosphate to form 1-acyl-sn-glycerol 3-phosphate (lysophosphatidic acid or LPA). Third, the enzyme 1-acyl-sn-glycerol-3-phosphate acyltransferase converts LPA into phosphatidic acid (PA or 1,2-diacyl-sn-glycerol 3-phosphate) by esterifying an acyl-group to the sn-2 position of the glycerol backbone. PA is then transferred to the inner mitochondrial membrane to continue cardiolipin synthesis. Fourth, magnesium-dependent phosphatidate cytidylyltransferase catalyzes the conversion of PA into CDP-diacylglycerol. Fifth, CDP-diacylglycerol--glycerol-3-phosphate 3-phosphatidyltransferase synthesizes phosphatidylglycerophosphate (PGP). Sixth, phosphatidylglycerophosphatase and protein-tyrosine phosphatase dephosphorylates PGP to form phosphatidylglycerol (PG). Last, cardiolipin synthase catalyzes the synthesis of cardiolipin by transferring a phosphatidyl group from a second CDP-diacylglycerol to PG. It requires a divalent metal cation cofactor.

References:
PMID 15057822, PMID 22673903, PMID 15489334, PMID 15632090